Peptide metabolism in Anaerococcus prevotii DSM 20548
Subsystem of AGORA2 Anaerococcus prevotii DSM 20548, a genome-scale metabolic model of Anaerococcus prevotii DSM 20548, version 2.01. It holds 18 reactions and 2 genes.

1. Hydrolysis of L-alanyl-L-aspartate (ALAASP1c), EC 3.4.11.23
   L-alanyl-L-aspartate + Water <=> L-alanine + L-aspartate  (cytosol)
   Genes: g.2043.peg.573 or g.2043.peg.1123
   MetaNetX MNXR63966

2. Hydrolysis of L-alanyl-L-glutamine (ALAGLN1c), EC 3.4.11.23
   L-alanyl-L-glutamine + Water <=> L-alanine + L-glutamine  (cytosol)
   Genes: g.2043.peg.573 or g.2043.peg.1123
   MetaNetX MNXR63967

3. Hydrolysis of L-alanyl-L-glutamate (ALAGLU1c), EC 3.4.11.23
   L-alanyl-L-glutamate + Water <=> L-alanine + L-glutamate  (cytosol)
   Genes: g.2043.peg.573 or g.2043.peg.1123
   MetaNetX MNXR46338

4. Hydrolysis of L-alanylglycine (ALAGLY1c), EC 3.4.11.23
   L-alanylglycine + Water <=> L-alanine + Glycine  (cytosol)
   Genes: g.2043.peg.573 or g.2043.peg.1123
   MetaNetX MNXR63968

5. Hydrolysis of L-alanyl-L-histidine (ALAHIS1c), EC 3.4.11.23
   L-alanyl-L-histidine + Water <=> L-alanine + L-histidine  (cytosol)
   Genes: g.2043.peg.573 or g.2043.peg.1123
   MetaNetX MNXR63969

6. Hydrolysis of L-alanyl-L-leucine (ALALEU1c), EC 3.4.11.23
   L-alanyl-L-leucine + Water <=> L-alanine + L-leucine  (cytosol)
   Genes: g.2043.peg.573 or g.2043.peg.1123
   MetaNetX MNXR14387

7. Hydrolysis of L-alanyl-L-threonine (ALATHR1c), EC 3.4.11.23
   L-alanyl-L-threonine + Water <=> L-alanine + L-threonine  (cytosol)
   Genes: g.2043.peg.573 or g.2043.peg.1123
   MetaNetX MNXR80879

8. Hydrolysis of L-methionyl-L-alanine (METALA1c), EC 3.4.11.23
   Water + L-methionyl-L-alanine <=> L-alanine + L-methionine  (cytosol)
   Genes: g.2043.peg.573 or g.2043.peg.1123
   MetaNetX MNXR80876

9. Hydrolysis of Glycyl-L-methionine (GLYMET1c), EC 3.4.11.23
   Glycyl-L-methionine + Water <=> Glycine + L-methionine  (cytosol)
   Genes: g.2043.peg.573 or g.2043.peg.1123
   MetaNetX MNXR63965

10. Hydrolysis of Glycyl-L-asparagine (GLYASN1c), EC 3.4.11.23
   Glycyl-L-asparagine + Water <=> L-asparagine + Glycine  (cytosol)
   Genes: g.2043.peg.573 or g.2043.peg.1123
   MetaNetX MNXR63971

11. Hydrolysis of Glycyl-L-aspartate (GLYASP1c), EC 3.4.11.23
   Glycyl-L-aspartate + Water <=> L-aspartate + Glycine  (cytosol)
   Genes: g.2043.peg.573 or g.2043.peg.1123
   MetaNetX MNXR63975

12. Hydrolysis of Glycyl-L-glutamine (GLYGLN1c), EC 3.4.11.23
   Glycyl-L-glutamine + Water <=> L-glutamine + Glycine  (cytosol)
   Genes: g.2043.peg.573 or g.2043.peg.1123
   MetaNetX MNXR63972

13. Hydrolysis of Glycyl-L-glutamate (GLYGLU1c), EC 3.4.11.23
   Glycyl-L-glutamate + Water <=> L-glutamate + Glycine  (cytosol)
   Genes: g.2043.peg.573 or g.2043.peg.1123
   MetaNetX MNXR63973

14. Hydrolysis of Glycylleucine (GLYLEUHYDROc), EC 3.4.11.2
   Glycylleucine + Water <=> Glycine + L-leucine  (cytosol)
   Genes: g.2043.peg.573 or g.2043.peg.1123
   MetaNetX MNXR100349

15. Hydrolysis of Glycylphenylalanine (GLYPHEHYc), EC 3.4.11.2
   Glycylphenylalanine + Water <=> Glycine + L-phenylalanine  (cytosol)
   Genes: g.2043.peg.573 or g.2043.peg.1123
   MetaNetX MNXR100357

16. Hydrolysis of Prolylglycine (GLYPROPRO1c), EC 3.4.13.18
   Glycylproline + Water <=> Glycine + L-proline  (cytosol)
   Genes: g.2043.peg.573 or g.2043.peg.1123
   MetaNetX MNXR100360

17. Hydrolysis of Glycyl-L-tyrosine (GLYTYR1c), EC 3.4.11.23
   Glycyl-L-tyrosine + Water <=> Glycine + L-tyrosine  (cytosol)
   Genes: g.2043.peg.573 or g.2043.peg.1123
   MetaNetX MNXR29607

18. Gly-Cys aminopeptidase (AMPTASEGC)
   Gly-Cys + Water => L-cysteine + Glycine  (cytosol)
   Genes: g.2043.peg.573 or g.2043.peg.1123
   MetaNetX MNXR29604